A KEGG organism pathway
Organism: Metabacillus rhizosphaerae (Prokaryotes > Bacteria > Bacilli > Metabacillus)
Genes are placed on KEGG's reference pathway by orthology. The organism may not use every step.

## Reaction sequence 1
1) Acetyl-[acyl-carrier protein] + Malonyl-[acyl-carrier protein] => Acetoacetyl-[acp]. Acetyl-[acyl-carrier protein] + Malonyl-[acyl-carrier protein] <=> Acetoacetyl-[acp] + CO2 + Acyl-carrier protein (R04355, EC 2.3.1.179). Catalysed by 3-oxoacyl-[acyl-carrier-protein] synthase II: fabF (WCV66_15105), fabF (WCV66_17830), fabF (WCV66_25870).
2) Acetoacetyl-[acp] => (3R)-3-Hydroxybutanoyl-[acyl-carrier protein]. (3R)-3-Hydroxybutanoyl-[acyl-carrier protein] + NADP+ <=> Acetoacetyl-[acp] + NADPH + H+ (R04533, EC 1.1.1.100). Catalysed by 3-oxoacyl-[acyl-carrier protein] reductase: WCV66_10605, WCV66_16970, WCV66_19470, fabG (WCV66_19970), WCV66_21250, WCV66_23320.
3) (3R)-3-Hydroxybutanoyl-[acyl-carrier protein] => But-2-enoyl-[acyl-carrier protein]. (3R)-3-Hydroxybutanoyl-[acyl-carrier protein] <=> But-2-enoyl-[acyl-carrier protein] + H2O (R04428, EC 4.2.1.59). Catalysed by 3-hydroxyacyl-[acyl-carrier-protein] dehydratase: fabZ (WCV66_04960), WCV66_12865.
4) But-2-enoyl-[acyl-carrier protein] => Butyryl-[acp]. Butyryl-[acp] + NAD+ <=> But-2-enoyl-[acyl-carrier protein] + NADH + H+ (R04429, EC 1.3.1.9). Catalysed by enoyl-[acyl-carrier protein] reductase I: fabI (WCV66_25675). Alternatively: Butyryl-[acp] + NADP+ <=> But-2-enoyl-[acyl-carrier protein] + NADPH + H+ (R04430, EC 1.3.1.10, 1.3.1.104). Catalysed by enoyl-[acyl-carrier protein] reductase I: fabI; enoyl-[acyl-carrier protein] reductase III: fabL (WCV66_00635).
5) Butyryl-[acp] + Malonyl-[acyl-carrier protein] => 3-Oxohexanoyl-[acp]. Butyryl-[acp] + Malonyl-[acyl-carrier protein] <=> 3-Oxohexanoyl-[acp] + CO2 + Acyl-carrier protein (R04952, EC 2.3.1.179). Catalysed by 3-oxoacyl-[acyl-carrier-protein] synthase II: fabF.
6) 3-Oxohexanoyl-[acp] => (3R)-3-Hydroxyhexanoyl-[acyl-carrier protein]. (3R)-3-Hydroxyhexanoyl-[acyl-carrier protein] + NADP+ <=> 3-Oxohexanoyl-[acp] + NADPH + H+ (R04953, EC 1.1.1.100). Catalysed by 3-oxoacyl-[acyl-carrier protein] reductase: WCV66_10605, WCV66_16970, WCV66_19470, fabG, WCV66_21250, WCV66_23320.
7) (3R)-3-Hydroxyhexanoyl-[acyl-carrier protein] => trans-Hex-2-enoyl-[acp]. (3R)-3-Hydroxyhexanoyl-[acyl-carrier protein] <=> trans-Hex-2-enoyl-[acp] + H2O (R04954, EC 4.2.1.59). Catalysed by 3-hydroxyacyl-[acyl-carrier-protein] dehydratase: fabZ, WCV66_12865.
8) trans-Hex-2-enoyl-[acp] => Hexanoyl-[acp]. Hexanoyl-[acp] + NAD+ <=> trans-Hex-2-enoyl-[acp] + NADH + H+ (R04955, EC 1.3.1.9). Catalysed by enoyl-[acyl-carrier protein] reductase I: fabI. Alternatively: Hexanoyl-[acp] + NADP+ <=> trans-Hex-2-enoyl-[acp] + NADPH + H+ (R04956, EC 1.3.1.10, 1.3.1.104). Catalysed by enoyl-[acyl-carrier protein] reductase I: fabI; enoyl-[acyl-carrier protein] reductase III: fabL.
9) Hexanoyl-[acp] + Malonyl-[acyl-carrier protein] => 3-Oxooctanoyl-[acp]. Hexanoyl-[acp] + Malonyl-[acyl-carrier protein] <=> 3-Oxooctanoyl-[acp] + CO2 + Acyl-carrier protein (R04957, EC 2.3.1.179). Catalysed by 3-oxoacyl-[acyl-carrier-protein] synthase II: fabF.
10) 3-Oxooctanoyl-[acp] => (3R)-3-Hydroxyoctanoyl-[acyl-carrier protein]. (3R)-3-Hydroxyoctanoyl-[acyl-carrier protein] + NADP+ <=> 3-Oxooctanoyl-[acp] + NADPH + H+ (R04536, EC 1.1.1.100). Catalysed by 3-oxoacyl-[acyl-carrier protein] reductase: WCV66_10605, WCV66_16970, WCV66_19470, fabG, WCV66_21250, WCV66_23320.
11) (3R)-3-Hydroxyoctanoyl-[acyl-carrier protein] => trans-Oct-2-enoyl-[acp]. (3R)-3-Hydroxyoctanoyl-[acyl-carrier protein] <=> trans-Oct-2-enoyl-[acp] + H2O (R04537, EC 4.2.1.59). Catalysed by 3-hydroxyacyl-[acyl-carrier-protein] dehydratase: fabZ, WCV66_12865.
12) trans-Oct-2-enoyl-[acp] => Octanoyl-[acp]. Octanoyl-[acp] + NAD+ <=> trans-Oct-2-enoyl-[acp] + NADH + H+ (R04958, EC 1.3.1.9). Catalysed by enoyl-[acyl-carrier protein] reductase I: fabI. Alternatively: Octanoyl-[acp] + NADP+ <=> trans-Oct-2-enoyl-[acp] + NADPH + H+ (R04959, EC 1.3.1.10, 1.3.1.104). Catalysed by enoyl-[acyl-carrier protein] reductase I: fabI; enoyl-[acyl-carrier protein] reductase III: fabL.
13) Octanoyl-[acp] + Malonyl-[acyl-carrier protein] => 3-Oxodecanoyl-[acp]. Octanoyl-[acp] + Malonyl-[acyl-carrier protein] <=> 3-Oxodecanoyl-[acp] + CO2 + Acyl-carrier protein (R04960, EC 2.3.1.179). Catalysed by 3-oxoacyl-[acyl-carrier-protein] synthase II: fabF.
14) 3-Oxodecanoyl-[acp] => (3R)-3-Hydroxydecanoyl-[acyl-carrier protein]. (3R)-3-Hydroxydecanoyl-[acyl-carrier protein] + NADP+ <=> 3-Oxodecanoyl-[acp] + NADPH (R04534, EC 1.1.1.100). Catalysed by 3-oxoacyl-[acyl-carrier protein] reductase: WCV66_10605, WCV66_16970, WCV66_19470, fabG, WCV66_21250, WCV66_23320.
15) (3R)-3-Hydroxydecanoyl-[acyl-carrier protein] => trans-Dec-2-enoyl-[acp]. (3R)-3-Hydroxydecanoyl-[acyl-carrier protein] <=> trans-Dec-2-enoyl-[acp] + H2O (R04535, EC 4.2.1.59). Catalysed by 3-hydroxyacyl-[acyl-carrier-protein] dehydratase: fabZ, WCV66_12865.
16) trans-Dec-2-enoyl-[acp] => Decanoyl-[acp]. Decanoyl-[acp] + NAD+ <=> trans-Dec-2-enoyl-[acp] + NADH + H+ (R04961, EC 1.3.1.9). Catalysed by enoyl-[acyl-carrier protein] reductase I: fabI. Alternatively: Decanoyl-[acp] + NADP+ <=> trans-Dec-2-enoyl-[acp] + NADPH + H+ (R04962, EC 1.3.1.10, 1.3.1.104). Catalysed by enoyl-[acyl-carrier protein] reductase I: fabI; enoyl-[acyl-carrier protein] reductase III: fabL.
17) Decanoyl-[acp] + Malonyl-[acyl-carrier protein] => 3-Oxododecanoyl-[acp]. Decanoyl-[acp] + Malonyl-[acyl-carrier protein] <=> 3-Oxododecanoyl-[acp] + CO2 + Acyl-carrier protein (R04963, EC 2.3.1.179). Catalysed by 3-oxoacyl-[acyl-carrier-protein] synthase II: fabF.
18) 3-Oxododecanoyl-[acp] => (3R)-3-Hydroxydodecanoyl-[acyl-carrier protein]. (3R)-3-Hydroxydodecanoyl-[acyl-carrier protein] + NADP+ <=> 3-Oxododecanoyl-[acp] + NADPH + H+ (R04964, EC 1.1.1.100). Catalysed by 3-oxoacyl-[acyl-carrier protein] reductase: WCV66_10605, WCV66_16970, WCV66_19470, fabG, WCV66_21250, WCV66_23320.
19) (3R)-3-Hydroxydodecanoyl-[acyl-carrier protein] => trans-Dodec-2-enoyl-[acp]. (3R)-3-Hydroxydodecanoyl-[acyl-carrier protein] <=> trans-Dodec-2-enoyl-[acp] + H2O (R04965, EC 4.2.1.59). Catalysed by 3-hydroxyacyl-[acyl-carrier-protein] dehydratase: fabZ, WCV66_12865.
20) trans-Dodec-2-enoyl-[acp] => Dodecanoyl-[acyl-carrier protein]. Dodecanoyl-[acyl-carrier protein] + NAD+ <=> trans-Dodec-2-enoyl-[acp] + NADH + H+ (R04724, EC 1.3.1.9). Catalysed by enoyl-[acyl-carrier protein] reductase I: fabI. Alternatively: Dodecanoyl-[acyl-carrier protein] + NADP+ <=> trans-Dodec-2-enoyl-[acp] + NADPH + H+ (R04725, EC 1.3.1.10, 1.3.1.104). Catalysed by enoyl-[acyl-carrier protein] reductase I: fabI; enoyl-[acyl-carrier protein] reductase III: fabL.
21) Dodecanoyl-[acyl-carrier protein] + Malonyl-[acyl-carrier protein] => 3-Oxotetradecanoyl-[acp]. Dodecanoyl-[acyl-carrier protein] + Malonyl-[acyl-carrier protein] <=> 3-Oxotetradecanoyl-[acp] + CO2 + Acyl-carrier protein (R04726, EC 2.3.1.179). Catalysed by 3-oxoacyl-[acyl-carrier-protein] synthase II: fabF.
22) 3-Oxotetradecanoyl-[acp] => (3R)-3-Hydroxytetradecanoyl-[acyl-carrier protein]. (3R)-3-Hydroxytetradecanoyl-[acyl-carrier protein] + NADP+ <=> 3-Oxotetradecanoyl-[acp] + NADPH + H+ (R04566, EC 1.1.1.100). Catalysed by 3-oxoacyl-[acyl-carrier protein] reductase: WCV66_10605, WCV66_16970, WCV66_19470, fabG, WCV66_21250, WCV66_23320.
23) (3R)-3-Hydroxytetradecanoyl-[acyl-carrier protein] => trans-Tetradec-2-enoyl-[acp]. (3R)-3-Hydroxytetradecanoyl-[acyl-carrier protein] <=> trans-Tetradec-2-enoyl-[acp] + H2O (R04568, EC 4.2.1.59). Catalysed by 3-hydroxyacyl-[acyl-carrier-protein] dehydratase: fabZ, WCV66_12865.
24) trans-Tetradec-2-enoyl-[acp] => Tetradecanoyl-[acp]. Tetradecanoyl-[acp] + NAD+ <=> trans-Tetradec-2-enoyl-[acp] + NADH + H+ (R04966, EC 1.3.1.9). Catalysed by enoyl-[acyl-carrier protein] reductase I: fabI. Alternatively: Tetradecanoyl-[acp] + NADP+ <=> trans-Tetradec-2-enoyl-[acp] + NADPH + H+ (R04967, EC 1.3.1.10, 1.3.1.104). Catalysed by enoyl-[acyl-carrier protein] reductase I: fabI; enoyl-[acyl-carrier protein] reductase III: fabL.
25) Tetradecanoyl-[acp] + Malonyl-[acyl-carrier protein] => 3-Oxohexadecanoyl-[acp]. Tetradecanoyl-[acp] + Malonyl-[acyl-carrier protein] <=> 3-Oxohexadecanoyl-[acp] + CO2 + Acyl-carrier protein (R04968, EC 2.3.1.179). Catalysed by 3-oxoacyl-[acyl-carrier-protein] synthase II: fabF.
26) 3-Oxohexadecanoyl-[acp] => (3R)-3-Hydroxypalmitoyl-[acyl-carrier protein]. (3R)-3-Hydroxypalmitoyl-[acyl-carrier protein] + NADP+ <=> 3-Oxohexadecanoyl-[acp] + NADPH + H+ (R04543, EC 1.1.1.100). Catalysed by 3-oxoacyl-[acyl-carrier protein] reductase: WCV66_10605, WCV66_16970, WCV66_19470, fabG, WCV66_21250, WCV66_23320.
27) (3R)-3-Hydroxypalmitoyl-[acyl-carrier protein] => trans-Hexadec-2-enoyl-[acp]. (3R)-3-Hydroxypalmitoyl-[acyl-carrier protein] <=> trans-Hexadec-2-enoyl-[acp] + H2O (R04544, EC 4.2.1.59). Catalysed by 3-hydroxyacyl-[acyl-carrier-protein] dehydratase: fabZ, WCV66_12865.
28) trans-Hexadec-2-enoyl-[acp] => Hexadecanoyl-[acp]. Hexadecanoyl-[acp] + NAD+ <=> trans-Hexadec-2-enoyl-[acp] + NADH + H+ (R04969, EC 1.3.1.9). Catalysed by enoyl-[acyl-carrier protein] reductase I: fabI. Alternatively: Hexadecanoyl-[acp] + NADP+ <=> trans-Hexadec-2-enoyl-[acp] + NADPH + H+ (R04970, EC 1.3.1.10, 1.3.1.104). Catalysed by enoyl-[acyl-carrier protein] reductase I: fabI; enoyl-[acyl-carrier protein] reductase III: fabL.

## Reaction sequence 2 (genes listed for only part of it)
1) Acetyl-CoA => Malonyl-CoA. ATP + Acetyl-CoA + HCO3- <=> ADP + Orthophosphate + Malonyl-CoA (R00742, EC 6.4.1.2). Catalysed by acetyl-CoA carboxylase, biotin carboxylase subunit: accC (WCV66_12515), WCV66_15400; acetyl-CoA carboxylase carboxyl transferase subunit alpha: accA (WCV66_10675); acetyl-CoA carboxylase carboxyl transferase subunit beta: accD (WCV66_10670); acetyl-CoA carboxylase biotin carboxyl carrier protein: accB (WCV66_12510), WCV66_15370.
2) Malonyl-CoA => Malonyl-[acyl-carrier protein]. Malonyl-CoA + Acyl-carrier protein <=> CoA + Malonyl-[acyl-carrier protein] (R01626, EC 2.3.1.39). Catalysed by [acyl-carrier-protein] S-malonyltransferase: fabD (WCV66_19975).
3) From the substrate of step 1: Acetyl-CoA => Acetyl-[acyl-carrier protein]. Reaction R01624. No gene is listed for this step.
4) Acetyl-[acyl-carrier protein] + Malonyl-[acyl-carrier protein] => Acetoacetyl-[acp]. Reaction R04355 (fabF), as in step 1 of reaction sequence 1.
  Alternative to steps 3-4: Acetyl-CoA + Malonyl-[acyl-carrier protein] => Acetoacetyl-[acp]. Acetyl-CoA + Malonyl-[acyl-carrier protein] <=> Acetoacetyl-[acp] + CoA + CO2 (R10707, EC 2.3.1.180). Catalysed by 3-oxoacyl-[acyl-carrier-protein] synthase III: WCV66_12685, WCV66_19080, WCV66_25875.

## Reaction sequence 3 (genes listed for only part of it)
1) Palmitoyl-CoA => trans-Hexadec-2-enoyl-CoA. Reaction R01279. No gene is listed for this step.
2) trans-Hexadec-2-enoyl-CoA <=> (S)-3-Hydroxyhexadecanoyl-CoA. (S)-3-Hydroxyhexadecanoyl-CoA <=> trans-Hexadec-2-enoyl-CoA + H2O (R04738, EC 4.2.1.17). Catalysed by enoyl-CoA hydratase: WCV66_10905.
3) (S)-3-Hydroxyhexadecanoyl-CoA <=> 3-Oxopalmitoyl-CoA. (S)-3-Hydroxyhexadecanoyl-CoA + NAD+ <=> 3-Oxopalmitoyl-CoA + NADH + H+ (R04737, EC 1.1.1.35). Catalysed by 3-hydroxyacyl-CoA dehydrogenase: WCV66_07695.
4) 3-Oxopalmitoyl-CoA <=> Tetradecanoyl-CoA + Acetyl-CoA. Tetradecanoyl-CoA + Acetyl-CoA <=> CoA + 3-Oxopalmitoyl-CoA (R03991, EC 2.3.1.16). Catalysed by acetyl-CoA acyltransferase: WCV66_07700.
5) Tetradecanoyl-CoA => trans-Tetradec-2-enoyl-CoA. Reaction R03990. No gene is listed for this step.
6) trans-Tetradec-2-enoyl-CoA <=> (S)-3-Hydroxytetradecanoyl-CoA. (S)-3-Hydroxytetradecanoyl-CoA <=> trans-Tetradec-2-enoyl-CoA + H2O (R04740, EC 4.2.1.17). Catalysed by enoyl-CoA hydratase: WCV66_10905.
7) (S)-3-Hydroxytetradecanoyl-CoA <=> 3-Oxotetradecanoyl-CoA. (S)-3-Hydroxytetradecanoyl-CoA + NAD+ <=> 3-Oxotetradecanoyl-CoA + NADH (R04739, EC 1.1.1.35). Catalysed by 3-hydroxyacyl-CoA dehydrogenase: WCV66_07695.
8) 3-Oxotetradecanoyl-CoA <=> Lauroyl-CoA + Acetyl-CoA. Lauroyl-CoA + Acetyl-CoA <=> CoA + 3-Oxotetradecanoyl-CoA (R03858, EC 2.3.1.16). Catalysed by acetyl-CoA acyltransferase: WCV66_07700.
9) Lauroyl-CoA => 2-trans-Dodecenoyl-CoA. Reaction R03857. No gene is listed for this step.
10) 2-trans-Dodecenoyl-CoA <=> (S)-3-Hydroxydodecanoyl-CoA. (S)-3-Hydroxydodecanoyl-CoA <=> 2-trans-Dodecenoyl-CoA + H2O (R04170, EC 4.2.1.17). Catalysed by enoyl-CoA hydratase: WCV66_10905.
11) (S)-3-Hydroxydodecanoyl-CoA <=> 3-Oxododecanoyl-CoA. (S)-3-Hydroxydodecanoyl-CoA + NAD+ <=> 3-Oxododecanoyl-CoA + NADH + H+ (R04741, EC 1.1.1.35). Catalysed by 3-hydroxyacyl-CoA dehydrogenase: WCV66_07695.
12) 3-Oxododecanoyl-CoA <=> Decanoyl-CoA + Acetyl-CoA. Decanoyl-CoA + Acetyl-CoA <=> CoA + 3-Oxododecanoyl-CoA (R04742, EC 2.3.1.16). Catalysed by acetyl-CoA acyltransferase: WCV66_07700.
13) Decanoyl-CoA => trans-Dec-2-enoyl-CoA. Reaction R04754. No gene is listed for this step.
14) trans-Dec-2-enoyl-CoA <=> (S)-Hydroxydecanoyl-CoA. (S)-Hydroxydecanoyl-CoA <=> trans-Dec-2-enoyl-CoA + H2O (R04744, EC 4.2.1.17). Catalysed by enoyl-CoA hydratase: WCV66_10905.
15) (S)-Hydroxydecanoyl-CoA <=> 3-Oxodecanoyl-CoA. (S)-Hydroxydecanoyl-CoA + NAD+ <=> 3-Oxodecanoyl-CoA + NADH + H+ (R04743, EC 1.1.1.35). Catalysed by 3-hydroxyacyl-CoA dehydrogenase: WCV66_07695.
16) 3-Oxodecanoyl-CoA <=> Octanoyl-CoA + Acetyl-CoA. Octanoyl-CoA + Acetyl-CoA <=> CoA + 3-Oxodecanoyl-CoA (R03778, EC 2.3.1.16). Catalysed by acetyl-CoA acyltransferase: WCV66_07700.
17) Octanoyl-CoA => trans-Oct-2-enoyl-CoA. Reaction R03777. No gene is listed for this step.
18) trans-Oct-2-enoyl-CoA <=> (S)-3-Hydroxyoctanoyl-CoA. (S)-3-Hydroxyoctanoyl-CoA <=> trans-Oct-2-enoyl-CoA + H2O (R04746, EC 4.2.1.17). Catalysed by enoyl-CoA hydratase: WCV66_10905.
19) (S)-3-Hydroxyoctanoyl-CoA <=> 3-Oxooctanoyl-CoA. (S)-3-Hydroxyoctanoyl-CoA + NAD+ <=> 3-Oxooctanoyl-CoA + NADH + H+ (R04745, EC 1.1.1.35). Catalysed by 3-hydroxyacyl-CoA dehydrogenase: WCV66_07695.
20) 3-Oxooctanoyl-CoA <=> Hexanoyl-CoA + Acetyl-CoA. Hexanoyl-CoA + Acetyl-CoA <=> CoA + 3-Oxooctanoyl-CoA (R04747, EC 2.3.1.16). Catalysed by acetyl-CoA acyltransferase: WCV66_07700.
21) Hexanoyl-CoA => trans-Hex-2-enoyl-CoA. Hexanoyl-CoA + FAD <=> trans-Hex-2-enoyl-CoA + FADH2 (R04751, EC 1.3.8.1). Catalysed by butyryl-CoA dehydrogenase: WCV66_04625.
22) trans-Hex-2-enoyl-CoA <=> (S)-Hydroxyhexanoyl-CoA. Reaction R04749. No gene is listed for this step.
23) (S)-Hydroxyhexanoyl-CoA <=> 3-Oxohexanoyl-CoA. (S)-Hydroxyhexanoyl-CoA + NAD+ <=> 3-Oxohexanoyl-CoA + NADH + H+ (R04748, EC 1.1.1.35). Catalysed by 3-hydroxyacyl-CoA dehydrogenase: WCV66_07695.
24) 3-Oxohexanoyl-CoA <=> Butanoyl-CoA + Acetyl-CoA. Acetyl-CoA + Butanoyl-CoA <=> CoA + 3-Oxohexanoyl-CoA (R01177, EC 2.3.1.16, 2.3.1.9). Catalysed by acetyl-CoA C-acetyltransferase: WCV66_04610, WCV66_22075, WCV66_26200; acetyl-CoA acyltransferase: WCV66_07700.
25) Butanoyl-CoA <=> Crotonoyl-CoA. Butanoyl-CoA + FAD <=> FADH2 + Crotonoyl-CoA (R01175, EC 1.3.8.1). Catalysed by butyryl-CoA dehydrogenase: WCV66_04625.
26) Crotonoyl-CoA <=> (S)-3-Hydroxybutanoyl-CoA. (S)-3-Hydroxybutanoyl-CoA <=> Crotonoyl-CoA + H2O (R03026, EC 4.2.1.17). Catalysed by enoyl-CoA hydratase: WCV66_10905.
27) (S)-3-Hydroxybutanoyl-CoA <=> Acetoacetyl-CoA. (S)-3-Hydroxybutanoyl-CoA + NAD+ <=> Acetoacetyl-CoA + NADH + H+ (R01975, EC 1.1.1.35). Catalysed by 3-hydroxyacyl-CoA dehydrogenase: WCV66_07695.
28) Acetoacetyl-CoA <=> Acetyl-CoA. 2 Acetyl-CoA <=> CoA + Acetoacetyl-CoA (R00238, EC 2.3.1.16, 2.3.1.9). Catalysed by acetyl-CoA C-acetyltransferase: WCV66_04610, WCV66_22075, WCV66_26200; acetyl-CoA acyltransferase: WCV66_07700.

## Further reactions
  Hexadecanoic acid => Palmitoyl-CoA. ATP + Hexadecanoic acid + CoA <=> AMP + Palmitoyl-CoA + Diphosphate (R01280, EC 6.2.1.3). Catalysed by long-chain-fatty-acid---CoA ligase: WCV66_10895, WCV66_21230, WCV66_26325.
  Hexadecanoyl-[acp] => 3-Oxostearoyl-[acp]. Hexadecanoyl-[acp] + Malonyl-[acyl-carrier protein] <=> 3-Oxostearoyl-[acp] + Acyl-carrier protein + CO2 (R07762, EC 2.3.1.179). Catalysed by 3-oxoacyl-[acyl-carrier-protein] synthase II: fabF.
  3-Oxostearoyl-[acp] => (3R)-3-Hydroxyoctadecanoyl-[acyl-carrier protein]. 3-Oxostearoyl-[acp] + NADPH + H+ <=> (3R)-3-Hydroxyoctadecanoyl-[acyl-carrier protein] + NADP+ (R07763, EC 1.1.1.100). Catalysed by 3-oxoacyl-[acyl-carrier protein] reductase: WCV66_10605, WCV66_16970, WCV66_19470, fabG, WCV66_21250, WCV66_23320.
  (3R)-3-Hydroxyoctadecanoyl-[acyl-carrier protein] => (2E)-Octadecenoyl-[acp]. (3R)-3-Hydroxyoctadecanoyl-[acyl-carrier protein] <=> (2E)-Octadecenoyl-[acp] + H2O (R07764, EC 2.3.1.-, 4.2.1.-). Catalysed by 3-hydroxyacyl-[acyl-carrier-protein] dehydratase: fabZ, WCV66_12865.
  (2E)-Octadecenoyl-[acp] => Octadecanoyl-[acyl-carrier protein]. (2E)-Octadecenoyl-[acp] + NADH + H+ <=> Octadecanoyl-[acyl-carrier protein] + NAD+ (R07765, EC 1.3.1.9). Catalysed by enoyl-[acyl-carrier protein] reductase I: fabI.

Name of this pathway: Fatty acid metabolism - Metabacillus rhizosphaerae
KEGG pathway mrl01212
Class: Pathway map

## Modules complete in this genome
  beta-Oxidation, acyl-CoA synthesis (M00086)
  Fatty acid biosynthesis, initiation (M00082)
  Fatty acid biosynthesis, elongation (M00083)
